Path2Models BMID000000140839: Carbon fixation pathways in prokaryotes
Organism: Shewanella piezotolerans (strain WP3 / JCM 13877)
29 reactions and 68 genes.
The model assigns no subsystems; reactions are grouped by the KEGG pathway of their KEGG reaction, so a group may be only a fragment of its pathway. Arrows are two-way because the pipeline did not curate directions.

- ADP + phosphate + succinyl-CoA(5-) <-> CoA + succinate(2-) + ATP in the intracellular. Succinate:CoA ligase (ADP-forming) (EC 6.2.1.4, 6.2.1.5), encoded by swp_2946 or swp_2947.
- H(+) + succinate(2-) + FAD <-> H(+) + FADH2 + fumarate(2-) in the intracellular. Succinate:(acceptor) oxidoreductase (EC 1.3.5.1, 1.3.99.1), encoded by swp_0428 or swp_0429 or swp_0430 or swp_0431 or swp_2950 or swp_2952 or swp_2953 or swp_2955 or swp_4352.
- H2O + fumarate(2-) <-> (S)-malate in the intracellular. (S)-malate hydro-lyase (fumarate-forming) (EC 4.2.1.2), encoded by swp_2633 or MetaCyc_GH6V_2579_MONOMER.
- H(+) + NADH(2-) + oxaloacetate <-> NAD(+) + (S)-malate in the intracellular. (S)-malate:NAD+ oxidoreductase (EC 1.1.1.299, 1.1.1.37, 1.1.1.38), encoded by swp_4100 or MetaCyc_GH6V_3983_MONOMER.
- succinyl-CoA(5-) + (S)-malate <-> (S)-malyl-CoA + succinate(2-) in the intracellular. succinyl-CoA:malate CoA-transferase (EC 2.8.3.-), encoded by swp_2946 or swp_2947.
- H(+) + NADH(2-) + acetoacetyl-CoA(4-) <-> (S)-3-hydroxybutanoyl-CoA(4-) + NAD(+) in the intracellular. (S)-3-Hydroxybutanoyl-CoA:NAD+ oxidoreductase (EC 1.1.1.157, 1.1.1.211, 1.1.1.35), encoded by swp_0035 or swp_3139.
- H2O + crotonoyl-CoA(4-) <-> (S)-3-hydroxybutanoyl-CoA(4-) in the intracellular. (S)-3-Hydroxybutanoyl-CoA hydro-lyase (EC 4.2.1.-, 4.2.1.116, 4.2.1.17, 4.2.1.55), encoded by swp_0035 or swp_3139 or MetaCyc_GH6V_547_MONOMER.
- H(+) + NADH(2-) + (6R)-5,10-methylenetetrahydrofolate <-> 5-methyltetrahydrofolate(2-) + NAD(+) in the intracellular. 5-methyltetrahydrofolate:NAD+ oxidoreductase (EC 1.5.1.20), encoded by MetaCyc_GH6V_956_MONOMER.
- H2O + cis-aconitate(3-) <-> isocitrate(3-) in the intracellular. isocitrate hydro-lyase (cis-aconitate-forming) (EC 4.2.1.3), encoded by swp_2430 or swp_4740.
- CO(2) + 2-oxoglutarate + NADPH <-> NADP(+) + isocitrate(3-) in the intracellular. Isocitrate:NADP+ oxidoreductase (decarboxylating) (EC 1.1.1.42), encoded by swp_1868 or swp_3606.
- H(+) + malonyl-CoA(5-) + NADPH <-> CoA + 3-oxopropanoate + NADP(+) in the intracellular. 3-oxopropanoate:NADP+ oxidoreductase (CoA-malonylating) (EC 1.2.1.-, 1.2.1.18, 1.2.1.75), encoded by swp_3386 or swp_4179.
- H(+) + NADPH + acryloyl-CoA(4-) <-> NADP(+) + propionyl-CoA(4-) in the intracellular. propanoyl-CoA:NADP+ 2-oxidoreductase (EC 1.3.1.-, 1.3.1.84), encoded by swp_5018.
- (6R)-5,10-methylenetetrahydrofolate + NADP(+) <-> (6R)-5,10-methenyltetrahydrofolate + NADPH in the intracellular. 5,10-methylenetetrahydrofolate:NADP+ oxidoreductase (EC 1.5.1.5), encoded by swp_3263 or MetaCyc_GH6V_3184_MONOMER.
- H2O + (6R)-5,10-methenyltetrahydrofolate <-> H(+) + 10-formyltetrahydrofolate(2-) in the intracellular. 5,10-Methenyltetrahydrofolate 5-hydrolase (decyclizing) (EC 3.5.4.9, 6.3.4.3), encoded by swp_3263 or MetaCyc_GH6V_3184_MONOMER.
- ATP + formate + (6S)-5,6,7,8-tetrahydrofolate <-> 10-formyltetrahydrofolate(2-) + ADP + phosphate in the intracellular. Formate:tetrahydrofolate ligase (ADP-forming) (EC 3.5.4.9, 6.3.4.3), encoded by swp_0551 or swp_1817 or swp_4077 or swp_4724 or MetaCyc_GH6V_535_MONOMER.
- formate + NADP(+) <-> CO(2) + NADPH in the intracellular. formate:NADP+ oxidoreductase (EC 1.2.1.2, 1.2.1.43), encoded by swp_2139 or swp_4312 or swp_5023 or swp_5024 or swp_5025 or swp_5027 or swp_5028 or swp_5029 or MetaCyc_GH6V_2086_MONOMER or MetaCyc_GH6V_4884_MONOMER.
- H(+) + oxaloacetate + phosphate <-> CO(2) + H2O + phosphoenolpyruvate in the intracellular. phosphate:oxaloacetate carboxy-lyase (adding phosphate;phosphoenolpyruvate-forming) (EC 4.1.1.31), encoded by swp_2053 or swp_0182.
- H(+) + CO(2) + reduced ferredoxin + acetyl-CoA(4-) <-> CoA + oxidized ferredoxin + pyruvate in the intracellular. pyruvate:ferredoxin 2-oxidoreductase (CoA-acetylating) (EC 1.2.7.-, 1.2.7.1), encoded by swp_1952 or swp_4749 or swp_4751 or swp_4752.
- 2 H(+) + CO(2) + 2 reduced ferredoxin + succinyl-CoA(5-) <-> CoA + 2 oxidized ferredoxin + 2-oxoglutarate in the intracellular. 2-oxoglutarate:ferredoxin oxidoreductase (decarboxylating) (EC 1.2.7.3), encoded by swp_2948 or swp_2949 or swp_4749.
- H2O + pyruvate + ATP <-> 2 H(+) + AMP + phosphoenolpyruvate + phosphate in the intracellular. ATP:pyruvate,water phosphotransferase (EC 2.7.9.2), encoded by swp_1851 or swp_2388 or MetaCyc_GH6V_1795_MONOMER.
- pyruvate + ATP + bicarbonate <-> H(+) + oxaloacetate + ADP + phosphate in the intracellular. Pyruvate:carbon-dioxide ligase (ADP-forming) (EC 6.4.1.1), encoded by swp_1378 or swp_1379 or swp_1380.
- CoA + citrate + ATP <-> acetyl-CoA(4-) + oxaloacetate + ADP + phosphate in the intracellular. acetyl-CoA:oxaloacetate C-acetyltransferase [(pro-S)-carboxymethyl-forming, ADP-phosphorylating] (EC 2.3.3.8, 4.1.3.6), encoded by swp_2957 or swp_2959.
- diphosphate(3-) + AMP + acetyl-CoA(4-) <-> CoA + acetate + ATP in the intracellular. Acetate:CoA ligase (AMP-forming) (EC 6.2.1.1), encoded by swp_1842.
- acetyl phosphate(2-) + ADP <-> acetate + ATP in the intracellular. ATP:acetate phosphotransferase (EC 2.7.2.1, 2.7.2.15), encoded by swp_1949 or MetaCyc_GH6V_1889_MONOMER.
- CoA + acetoacetyl-CoA(4-) <-> 2 acetyl-CoA(4-) in the intracellular. Acetyl-CoA:acetyl-CoA C-acetyltransferase (EC 2.3.1.16, 2.3.1.9), encoded by swp_3387.
- CoA + acetyl phosphate(2-) <-> acetyl-CoA(4-) + phosphate in the intracellular. acetyl-CoA:phosphate acetyltransferase (EC 2.3.1.8), encoded by swp_1948 or MetaCyc_GH6V_1888_MONOMER.
- H(+) + malonyl-CoA(5-) + ADP + phosphate <-> acetyl-CoA(4-) + ATP + bicarbonate in the intracellular. Acetyl-CoA:carbon-dioxide ligase (ADP-forming) (EC 6.4.1.2), encoded by swp_4618.
- H2O + cis-aconitate(3-) <-> citrate in the intracellular. citrate hydro-lyase (cis-aconitate-forming) (EC 4.2.1.3, 4.2.1.4), encoded by swp_2430 or swp_4740 or MetaCyc_GH6V_4593_MONOMER.
- H2O + acryloyl-CoA(4-) <-> 3-hydroxypropanoyl-CoA(4-) in the intracellular. 3-Hydroxypropionyl-CoA hydro-lyase (EC 4.2.1.116, 4.2.1.17), encoded by swp_0035 or swp_3139 or MetaCyc_GH6V_3300_MONOMER.

Genes: swp_1842, swp_2946, swp_2947, swp_2633, MetaCyc_GH6V_2579_MONOMER, swp_2430, swp_4740, MetaCyc_GH6V_4593_MONOMER, swp_4100, MetaCyc_GH6V_3983_MONOMER, swp_0035, swp_3139, MetaCyc_GH6V_547_MONOMER, swp_3387, MetaCyc_GH6V_3300_MONOMER, swp_1948, MetaCyc_GH6V_1888_MONOMER, swp_1949, MetaCyc_GH6V_1889_MONOMER, swp_1868, swp_3606, swp_2053, swp_0182, swp_1851, swp_2388, MetaCyc_GH6V_1795_MONOMER, swp_4618, swp_3386, swp_4179, swp_5018, swp_0428, swp_0429, swp_0430, swp_0431, swp_2950, swp_2952, swp_2953, swp_2955, swp_4352, swp_3263, MetaCyc_GH6V_3184_MONOMER, swp_0551, swp_1817, swp_4077, swp_4724, MetaCyc_GH6V_535_MONOMER, swp_1952, swp_4749, swp_4751, swp_4752, swp_2957, swp_2959, swp_1378, swp_1379, swp_1380, swp_2948, swp_2949, swp_2139, swp_4312, swp_5023, swp_5024, swp_5025, swp_5027, swp_5028, swp_5029, MetaCyc_GH6V_2086_MONOMER, MetaCyc_GH6V_4884_MONOMER, MetaCyc_GH6V_956_MONOMER